AGORA2 Blautia nov ERR2221410: Terpenoid backbone biosynthesis
Organism: Blautia nov ERR2221410
14 reactions and 9 genes.

1. 1-deoxy-D-xylulose 5-phosphate synthase, EC 4.1.3.37
   Glyceraldehyde 3-phosphate + H+ + Pyruvate -> CO2 + 1-deoxy-D-xylulose 5-phosphate  (cytosol)
   Genes: ERR2221410.contigs.RAST.CDS.2134

2. 1-deoxy-D-xylulose reductoisomerase, reversible, EC 1.1.1.267
   1-deoxy-D-xylulose 5-phosphate + H+ + NADPH <-> 2-C-methyl-D-erythritol 4-phosphate + NADP+  (cytosol)
   Genes: ERR2221410.contigs.RAST.CDS.1823

3. 2-C-methyl-D-erythritol 4-phosphate cytidylyltransferase, EC 2.7.7.60
   2-C-methyl-D-erythritol 4-phosphate + CTP + H+ -> 4-(cytidine 5-diphospho)-2-C-methyl-D-erythritol + Diphosphate  (cytosol)
   Genes: ERR2221410.contigs.RAST.CDS.1473

4. 4-(cytidine 5-diphospho)-2-C-methyl-D-erythritol kinase, EC 2.7.1.148
   4-(cytidine 5-diphospho)-2-C-methyl-D-erythritol + ATP -> 2-phospho-4-(cytidine 5-diphospho)-2-C-methyl-D-erythritol + ADP + H+  (cytosol)
   Genes: ERR2221410.contigs.RAST.CDS.2388

5. 2-C-methyl-D-erythritol 2,4-cyclodiphosphate synthase, EC 4.6.1.12
   2-phospho-4-(cytidine 5-diphospho)-2-C-methyl-D-erythritol -> 2-C-methyl-D-erythritol 2,4-cyclodiphosphate + CMP  (cytosol)
   Genes: ERR2221410.contigs.RAST.CDS.1663

6. 2C-methyl-D-erythritol 2,4 cyclodiphosphate dehydratase, EC 1.17.7.1
   2-C-methyl-D-erythritol 2,4-cyclodiphosphate + NADH -> 1-hydroxy-2-methyl-2-(E)-butenyl 4-diphosphate + H2O + NAD+  (cytosol)
   Genes: ERR2221410.contigs.RAST.CDS.2102

7. 1-hydroxy-2-methyl-2-(E)-butenyl 4-diphosphate reductase (dmpp), EC 1.17.1.2
   1-hydroxy-2-methyl-2-(E)-butenyl 4-diphosphate + H+ + NADH -> Dimethylallyl diphosphate + H2O + NAD+  (cytosol)
   Genes: ERR2221410.contigs.RAST.CDS.2599 or ERR2221410.contigs.RAST.CDS.2598

8. 4-hydroxy-3-methylbut-2-enyl diphosphate reductase (NADP), reversible, EC 1.17.1.2
   1-hydroxy-2-methyl-2-(E)-butenyl 4-diphosphate + H+ + NADPH <-> Dimethylallyl diphosphate + H2O + NADP+  (cytosol)
   Genes: ERR2221410.contigs.RAST.CDS.2599 or ERR2221410.contigs.RAST.CDS.2598

9. 1-hydroxy-2-methyl-2-(E)-butenyl 4-diphosphate reductase (ipdp), EC 1.17.1.2
   1-hydroxy-2-methyl-2-(E)-butenyl 4-diphosphate + H+ + NADH -> H2O + Isopentenyl diphosphate + NAD+  (cytosol)
   Genes: ERR2221410.contigs.RAST.CDS.2599 or ERR2221410.contigs.RAST.CDS.2598

10. geranylgeranyltranstransferase, EC 2.5.1.81
   2-trans,6-trans,10-trans-geranylgeranyl diphosphate(3-) + Isopentenyl diphosphate -> all-trans-Pentaprenyl diphosphate + Diphosphate  (cytosol)
   Genes: ERR2221410.contigs.RAST.CDS.3172

11. trans-pentaprenyltranstransferase, EC 2.5.1.90
   Isopentenyl diphosphate + all-trans-Pentaprenyl diphosphate -> all-trans-Hexaprenyl diphosphate + Diphosphate  (cytosol)
   Genes: ERR2221410.contigs.RAST.CDS.3172

12. trans-hexaprenyltranstransferase, EC 2.5.1.30
   all-trans-Hexaprenyl diphosphate + Isopentenyl diphosphate -> all-trans-Heptaprenyl diphosphate + Diphosphate  (cytosol)
   Genes: ERR2221410.contigs.RAST.CDS.3172 and unknown gene

13. all-trans-Heptaprenyltransferase, EC 2.5.1.90
   all-trans-Heptaprenyl diphosphate + Isopentenyl diphosphate -> all-trans-Octaprenyl diphosphate + Diphosphate  (cytosol)

14. isopentenyl-diphosphateNAD(P)+ oxidoreductase, EC 1.17.1.2
   1-hydroxy-2-methyl-2-(E)-butenyl 4-diphosphate + H+ + NADPH -> H2O + Isopentenyl diphosphate + NADP+  (cytosol)
   Genes: ERR2221410.contigs.RAST.CDS.2599 or ERR2221410.contigs.RAST.CDS.2598

Genes: ERR2221410.contigs.RAST.CDS.2388, ERR2221410.contigs.RAST.CDS.2599, ERR2221410.contigs.RAST.CDS.2598, ERR2221410.contigs.RAST.CDS.1823, ERR2221410.contigs.RAST.CDS.2134, ERR2221410.contigs.RAST.CDS.3172, ERR2221410.contigs.RAST.CDS.2102, ERR2221410.contigs.RAST.CDS.1663, ERR2221410.contigs.RAST.CDS.1473